Benzoxazinoid biosynthesis in Chlorobium chlorochromatii (strain CaD3)
Subsystem of Path2Models BMID000000141417, a genome-scale metabolic model of Chlorobium chlorochromatii (strain CaD3). It holds 1 reaction and 4 genes.
The model assigns no subsystems; reactions are grouped by the KEGG pathway of their KEGG reaction, so a group may be only a fragment of its pathway. Arrows are two-way because the pipeline did not curate directions.

reaction | equation | compartment | EC | gene rule | PMID
(1S,2R)-1-C-(indol-3-yl)glycerol 3-phosphate D-glyceraldehyde-3-phosphate-lyase | indole + D-glyceraldehyde 3-phosphate ⇌ (1S,2R)-1-C-(indol-3-yl)glycerol 3-phosphate(2-) | intracellular | 4.1.2.8, 4.2.1.20 | Cag_1315 or MetaCyc_GHBW_460_MONOMER or MetaCyc_GHBW_1312_MONOMER or MetaCyc_GHBW_1330_MONOMER | -